# Biosynthesis of secondary metabolites - Sphingomonas nostoxanthinifaciens (part 1 of 2)
KEGG pathway snos01110
Organism: Sphingomonas nostoxanthinifaciens (Prokaryotes > Bacteria > Alphaproteobacteria > Sphingomonas)
Genes are placed on KEGG's reference pathway by orthology. The organism may not use every step.
Only part of this genome's gene assignments is listed here.
Class: Pathway map

Valine/isoleucine biosynthesis, pyruvate => valine / 2-oxobutanoate => isoleucine (module M00019, complete in this genome):
Step 1: Pyruvate <=> (S)-2-Acetolactate. (S)-2-Acetolactate + CO2 <=> 2 Pyruvate (R00226, EC 2.2.1.6). Catalysed by acetolactate synthase I/II/III large subunit: ilvB (K8P63_01065); acetolactate synthase I/III small subunit: ilvN (K8P63_01060).
Step 2: (S)-2-Acetolactate <=> 3-Hydroxy-3-methyl-2-oxobutanoic acid (R05071, EC 1.1.1.86). Catalysed by ketol-acid reductoisomerase: ilvC (K8P63_01055).
Step 3: 3-Hydroxy-3-methyl-2-oxobutanoic acid <=> (R)-2,3-Dihydroxy-3-methylbutanoate. (R)-2,3-Dihydroxy-3-methylbutanoate + NADP+ <=> 3-Hydroxy-3-methyl-2-oxobutanoic acid + NADPH + H+ (R04440, EC 1.1.1.86). Catalysed by ketol-acid reductoisomerase: ilvC.
- Alternative to steps 2-3: (S)-2-Acetolactate => (R)-2,3-Dihydroxy-3-methylbutanoate. (R)-2,3-Dihydroxy-3-methylbutanoate + NADP+ <=> (S)-2-Acetolactate + NADPH + H+ (R04439, EC 1.1.1.86). Catalysed by ketol-acid reductoisomerase: ilvC.
Step 4: (R)-2,3-Dihydroxy-3-methylbutanoate <=> 3-Methyl-2-oxobutanoic acid. (R)-2,3-Dihydroxy-3-methylbutanoate <=> 3-Methyl-2-oxobutanoic acid + H2O (R04441, EC 4.2.1.9). Catalysed by dihydroxy-acid dehydratase: ilvD (K8P63_15125).
Step 5: 3-Methyl-2-oxobutanoic acid <=> L-Valine. L-Valine + 2-Oxoglutarate <=> 3-Methyl-2-oxobutanoic acid + L-Glutamate (R01214, EC 2.6.1.42). Catalysed by branched-chain amino acid aminotransferase: K8P63_18535.
Step 6: New starting compound: 2-Oxobutanoate <=> (S)-2-Aceto-2-hydroxybutanoate. Pyruvate + 2-Oxobutanoate <=> (S)-2-Aceto-2-hydroxybutanoate + CO2 (R08648, EC 2.2.1.6). Catalysed by acetolactate synthase I/II/III large subunit: ilvB; acetolactate synthase I/III small subunit: ilvN.
Step 7: (S)-2-Aceto-2-hydroxybutanoate <=> (R)-3-Hydroxy-3-methyl-2-oxopentanoate (R05069, EC 1.1.1.86). Catalysed by ketol-acid reductoisomerase: ilvC.
Step 8: (R)-3-Hydroxy-3-methyl-2-oxopentanoate <=> (R)-2,3-Dihydroxy-3-methylpentanoate. (R)-2,3-Dihydroxy-3-methylpentanoate + NADP+ <=> (R)-3-Hydroxy-3-methyl-2-oxopentanoate + NADPH + H+ (R05068, EC 1.1.1.86). Catalysed by ketol-acid reductoisomerase: ilvC.
Step 9: (R)-2,3-Dihydroxy-3-methylpentanoate <=> (S)-3-Methyl-2-oxopentanoic acid. (R)-2,3-Dihydroxy-3-methylpentanoate <=> (S)-3-Methyl-2-oxopentanoic acid + H2O (R05070, EC 4.2.1.9). Catalysed by dihydroxy-acid dehydratase: ilvD.
Step 10: (S)-3-Methyl-2-oxopentanoic acid <=> L-Isoleucine. L-Isoleucine + 2-Oxoglutarate <=> (S)-3-Methyl-2-oxopentanoic acid + L-Glutamate (R02199, EC 2.6.1.42). Catalysed by branched-chain amino acid aminotransferase: K8P63_18535.

Histidine biosynthesis, PRPP => histidine (module M00026, complete in this genome):
Step 1: 5-Phospho-alpha-D-ribose 1-diphosphate <=> 1-(5-Phospho-D-ribosyl)-ATP. 1-(5-Phospho-D-ribosyl)-ATP + Diphosphate <=> ATP + 5-Phospho-alpha-D-ribose 1-diphosphate (R01071, EC 2.4.2.17). Catalysed by ATP phosphoribosyltransferase: hisG (K8P63_20410).
Step 2: 1-(5-Phospho-D-ribosyl)-ATP <=> Phosphoribosyl-AMP. Reaction R04035.
Step 3: Phosphoribosyl-AMP <=> 5-(5-Phospho-D-ribosylaminoformimino)-1-(5-phosphoribosyl)-imidazole-4-carboxamide. Phosphoribosyl-AMP + H2O <=> 5-(5-Phospho-D-ribosylaminoformimino)-1-(5-phosphoribosyl)-imidazole-4-carboxamide (R04037, EC 3.5.4.19). Catalysed by phosphoribosyl-AMP cyclohydrolase: hisI (K8P63_08995).
Step 4: 5-(5-Phospho-D-ribosylaminoformimino)-1-(5-phosphoribosyl)-imidazole-4-carboxamide <=> N-(5'-Phospho-D-1'-ribulosylformimino)-5-amino-1-(5''-phospho-D-ribosyl)-4-imidazolecarboxamide (R04640, EC 5.3.1.16). Catalysed by phosphoribosylformimino-5-aminoimidazole carboxamide ribotide isomerase: hisA (K8P63_17290).
Step 5: N-(5'-Phospho-D-1'-ribulosylformimino)-5-amino-1-(5''-phospho-D-ribosyl)-4-imidazolecarboxamide <=> D-erythro-1-(Imidazol-4-yl)glycerol 3-phosphate. N-(5'-Phospho-D-1'-ribulosylformimino)-5-amino-1-(5''-phospho-D-ribosyl)-4-imidazolecarboxamide + L-Glutamine <=> D-erythro-1-(Imidazol-4-yl)glycerol 3-phosphate + 1-(5'-Phosphoribosyl)-5-amino-4-imidazolecarboxamide + L-Glutamate (R04558, EC 4.3.2.10). Catalysed by imidazole glycerol-phosphate synthase subunit HisF: hisF (K8P63_17295); imidazole glycerol-phosphate synthase subunit HisH: hisH (K8P63_17285).
Step 6: D-erythro-1-(Imidazol-4-yl)glycerol 3-phosphate <=> 3-(Imidazol-4-yl)-2-oxopropyl phosphate. D-erythro-1-(Imidazol-4-yl)glycerol 3-phosphate <=> 3-(Imidazol-4-yl)-2-oxopropyl phosphate + H2O (R03457, EC 4.2.1.19). Catalysed by imidazoleglycerol-phosphate dehydratase: hisB (K8P63_17280).
Step 7: 3-(Imidazol-4-yl)-2-oxopropyl phosphate <=> L-Histidinol phosphate. L-Histidinol phosphate + 2-Oxoglutarate <=> 3-(Imidazol-4-yl)-2-oxopropyl phosphate + L-Glutamate (R03243, EC 2.6.1.9). Catalysed by histidinol-phosphate aminotransferase: hisC (K8P63_11010).
Step 8: L-Histidinol phosphate <=> L-Histidinol. L-Histidinol phosphate + H2O <=> L-Histidinol + Orthophosphate (R03013, EC 3.1.3.15). Catalysed by histidinol-phosphatase: hisN (K8P63_01520).
Step 9: L-Histidinol <=> L-Histidinal. L-Histidinol + NAD+ <=> L-Histidinal + NADH + H+ (R03012, EC 1.1.1.23). Catalysed by histidinol dehydrogenase: hisD (K8P63_20405).
Step 10: L-Histidinal <=> L-Histidine. L-Histidinal + H2O + NAD+ <=> L-Histidine + NADH + H+ (R01163, EC 1.1.1.23). Catalysed by histidinol dehydrogenase: hisD.

Trehalose biosynthesis, D-glucose-1P => trehalose (module M00565, complete in this genome):
Step 1: D-Glucose 1-phosphate <=> ADP-glucose. ATP + D-Glucose 1-phosphate <=> Diphosphate + ADP-glucose (R00948, EC 2.7.7.27). Catalysed by glucose-1-phosphate adenylyltransferase: glgC (K8P63_12945).
Step 2: ADP-glucose <=> Amylose. ADP-glucose + Amylose <=> ADP + Amylose (R02421, EC 2.4.1.21). Catalysed by starch synthase: glgA (K8P63_12940).
Step 3: Amylose <=> Starch (R02110, EC 2.4.1.18). Catalysed by 1,4-alpha-glucan branching enzyme: glgB (K8P63_12950).
Step 4: Starch <=> Maltodextrin. Starch + n H2O <=> (n+1) Maltodextrin (R11261, EC 3.2.1.68). Catalysed by isoamylase: glgX (K8P63_12955).
Step 5: Maltodextrin <=> 1-alpha-D-[(1->4)-alpha-D-Glucosyl](n-1)-alpha-D-glucopyranoside (R01824, EC 5.4.99.15). Catalysed by (1->4)-alpha-D-glucan 1-alpha-D-glucosylmutase: treY (K8P63_12970).
Step 6: 1-alpha-D-[(1->4)-alpha-D-Glucosyl](n-1)-alpha-D-glucopyranoside <=> alpha,alpha-Trehalose. 1-alpha-D-[(1->4)-alpha-D-Glucosyl](n-1)-alpha-D-glucopyranoside + H2O <=> alpha,alpha-Trehalose + Maltodextrin (R11256, EC 3.2.1.141). Catalysed by maltooligosyltrehalose trehalohydrolase: treZ (K8P63_12960).

Tryptophan biosynthesis, chorismate => tryptophan (module M00023, complete in this genome):
Step 1: Chorismate <=> Anthranilate. Chorismate + Ammonia <=> Anthranilate + Pyruvate + H2O (R00985, EC 4.1.3.27). Catalysed by anthranilate synthase component I: trpE (K8P63_03795). Alternatively: Chorismate + L-Glutamine <=> Anthranilate + Pyruvate + L-Glutamate (R00986, EC 4.1.3.27). Catalysed by anthranilate synthase component I: trpE.
Step 2: Anthranilate <=> N-(5-Phospho-D-ribosyl)anthranilate. N-(5-Phospho-D-ribosyl)anthranilate + Diphosphate <=> Anthranilate + 5-Phospho-alpha-D-ribose 1-diphosphate (R01073, EC 2.4.2.18). Catalysed by anthranilate phosphoribosyltransferase: trpD (K8P63_03810).
Step 3: N-(5-Phospho-D-ribosyl)anthranilate <=> 1-(2-Carboxyphenylamino)-1-deoxy-D-ribulose 5-phosphate. Reaction R03509.
Step 4: 1-(2-Carboxyphenylamino)-1-deoxy-D-ribulose 5-phosphate <=> Indoleglycerol phosphate. 1-(2-Carboxyphenylamino)-1-deoxy-D-ribulose 5-phosphate <=> Indoleglycerol phosphate + CO2 + H2O (R03508, EC 4.1.1.48). Catalysed by indole-3-glycerol phosphate synthase: trpC (K8P63_03815).
Step 5: Indoleglycerol phosphate <=> L-Tryptophan. L-Serine + Indoleglycerol phosphate <=> L-Tryptophan + D-Glyceraldehyde 3-phosphate + H2O (R02722, EC 4.2.1.20). Catalysed by tryptophan synthase alpha chain: trpA (K8P63_16275); tryptophan synthase beta chain: trpB (K8P63_16270).

Shikimate pathway, phosphoenolpyruvate + erythrose-4P => chorismate (module M00022, complete in this genome):
Step 1: Phosphoenolpyruvate + D-Erythrose 4-phosphate <=> 2-Dehydro-3-deoxy-D-arabino-heptonate 7-phosphate. Reaction R01826.
Step 2: 2-Dehydro-3-deoxy-D-arabino-heptonate 7-phosphate <=> 3-Dehydroquinate. 2-Dehydro-3-deoxy-D-arabino-heptonate 7-phosphate <=> 3-Dehydroquinate + Orthophosphate (R03083, EC 4.2.3.4). Catalysed by 3-dehydroquinate synthase: aroB (K8P63_11270).
Step 3: 3-Dehydroquinate <=> 3-Dehydroshikimate. 3-Dehydroquinate <=> 3-Dehydroshikimate + H2O (R03084, EC 4.2.1.10). Catalysed by 3-dehydroquinate dehydratase I: aroD (K8P63_18370).
Step 4: 3-Dehydroshikimate <=> Shikimate. Reaction R02413.
Step 5: Shikimate <=> Shikimate 3-phosphate. Reaction R02412.
Step 6: Shikimate 3-phosphate <=> 5-O-(1-Carboxyvinyl)-3-phosphoshikimate. Phosphoenolpyruvate + Shikimate 3-phosphate <=> Orthophosphate + 5-O-(1-Carboxyvinyl)-3-phosphoshikimate (R03460, EC 2.5.1.19). Catalysed by 3-phosphoshikimate 1-carboxyvinyltransferase: aroA (K8P63_13010).
Step 7: 5-O-(1-Carboxyvinyl)-3-phosphoshikimate <=> Chorismate. 5-O-(1-Carboxyvinyl)-3-phosphoshikimate <=> Chorismate + Orthophosphate (R01714, EC 4.2.3.5). Catalysed by chorismate synthase: aroC (K8P63_00370).

Leucine biosynthesis, 2-oxoisovalerate => 2-oxoisocaproate (module M00432, complete in this genome):
Step 1: 3-Methyl-2-oxobutanoic acid + Acetyl-CoA <=> alpha-Isopropylmalate. alpha-Isopropylmalate + CoA <=> Acetyl-CoA + 3-Methyl-2-oxobutanoic acid + H2O (R01213, EC 2.3.3.13). Catalysed by 2-isopropylmalate synthase: leuA (K8P63_04150).
Step 2: alpha-Isopropylmalate <=> (2R,3S)-3-Isopropylmalate. alpha-Isopropylmalate <=> 2-Isopropylmaleate + H2O (R03968, EC 4.2.1.33). Catalysed by 3-isopropylmalate/(R)-2-methylmalate dehydratase large subunit: leuC (K8P63_13125); 3-isopropylmalate/(R)-2-methylmalate dehydratase small subunit: leuD (K8P63_13120). Then: (2R,3S)-3-Isopropylmalate <=> 2-Isopropylmaleate + H2O (R04001, EC 4.2.1.33). Catalysed by 3-isopropylmalate/(R)-2-methylmalate dehydratase large subunit: leuC; 3-isopropylmalate/(R)-2-methylmalate dehydratase small subunit: leuD.
Step 3: (2R,3S)-3-Isopropylmalate => 4-Methyl-2-oxopentanoate. (2R,3S)-3-Isopropylmalate + NAD+ <=> (2S)-2-Isopropyl-3-oxosuccinate + NADH + H+ (R04426, EC 1.1.1.85). Catalysed by 3-isopropylmalate dehydrogenase: leuB (K8P63_02400). Then: 4-Methyl-2-oxopentanoate + CO2 <=> (2S)-2-Isopropyl-3-oxosuccinate (R01652). Non-enzymatic.

dTDP-L-Rha biosynthesis, Glc-1P => dTDP-L-Rha (module M00793, complete in this genome):
Step 1: D-Glucose 1-phosphate <=> dTDP-glucose. dTTP + D-Glucose 1-phosphate <=> Diphosphate + dTDP-glucose (R02328, EC 2.7.7.24). Catalysed by glucose-1-phosphate thymidylyltransferase: rfbA (K8P63_02020).
Step 2: dTDP-glucose <=> dTDP-4-oxo-6-deoxy-D-glucose. dTDP-glucose <=> dTDP-4-oxo-6-deoxy-D-glucose + H2O (R06513, EC 4.2.1.46). Catalysed by dTDP-glucose 4,6-dehydratase: rfbB (K8P63_02010).
Step 3: dTDP-4-oxo-6-deoxy-D-glucose <=> dTDP-4-dehydro-beta-L-rhamnose (R06514, EC 5.1.3.13). Catalysed by dTDP-4-dehydrorhamnose 3,5-epimerase: rfbC (K8P63_02005).
Step 4: dTDP-4-dehydro-beta-L-rhamnose <=> dTDP-L-rhamnose. dTDP-L-rhamnose + NADP+ <=> dTDP-4-dehydro-beta-L-rhamnose + NADPH + H+ (R02777, EC 1.1.1.133). Catalysed by dTDP-4-dehydrorhamnose reductase: rfbD (K8P63_02015).

Cysteine biosynthesis, serine => cysteine (module M00021, complete in this genome):
Step 1: L-Serine <=> O-Acetyl-L-serine. L-Serine + Acetyl-CoA <=> O-Acetyl-L-serine + CoA (R00586, EC 2.3.1.30). Catalysed by serine O-acetyltransferase: K8P63_03355, K8P63_07625, K8P63_08695, K8P63_13650.
Step 2: O-Acetyl-L-serine + Hydrogen sulfide <=> L-Cysteine. O-Acetyl-L-serine + Hydrogen sulfide <=> L-Cysteine + Acetate (R00897, EC 2.5.1.47). Catalysed by cysteine synthase: K8P63_01575, cysK (K8P63_04240).

Heme biosynthesis, plants and bacteria, glutamate => heme (module M00121, partly present):
Step 1: L-Glutamate <=> L-Glutamyl-tRNA(Glu). tRNA(Glu) + L-Glutamate + ATP <=> L-Glutamyl-tRNA(Glu) + Diphosphate + AMP (R05578, EC 6.1.1.17). Catalysed by glutamyl-tRNA synthetase: K8P63_00915, gltX (K8P63_08800).
Step 2: L-Glutamyl-tRNA(Glu) <=> (S)-4-Amino-5-oxopentanoate. Reaction R04109.
Step 3: (S)-4-Amino-5-oxopentanoate <=> 5-Aminolevulinate. 5-Aminolevulinate <=> (S)-4-Amino-5-oxopentanoate (R02272, EC 5.4.3.8). Catalysed by glutamate-1-semialdehyde 2,1-aminomutase: K8P63_02370.
Step 4: 5-Aminolevulinate <=> Porphobilinogen. 2 5-Aminolevulinate <=> Porphobilinogen + 2 H2O (R00036, EC 4.2.1.24). Catalysed by porphobilinogen synthase: hemB (K8P63_15305).
Step 5: Porphobilinogen <=> Hydroxymethylbilane. 4 Porphobilinogen + H2O <=> Hydroxymethylbilane + 4 Ammonia (R00084, EC 2.5.1.61). Catalysed by hydroxymethylbilane synthase: hemC (K8P63_19145).
Step 6: Hydroxymethylbilane <=> Uroporphyrinogen III. Hydroxymethylbilane <=> Uroporphyrinogen III + H2O (R03165, EC 4.2.1.75). Catalysed by uroporphyrinogen-III synthase: K8P63_19150.
Step 7: Uroporphyrinogen III <=> Coproporphyrinogen III. Uroporphyrinogen III <=> Coproporphyrinogen III + 4 CO2 (R03197, EC 4.1.1.37). Catalysed by uroporphyrinogen decarboxylase: hemE (K8P63_20560).
Step 8: Coproporphyrinogen III <=> Protoporphyrinogen IX. Coproporphyrinogen III + Oxygen <=> Protoporphyrinogen IX + 2 CO2 + 2 H2O (R03220, EC 1.3.3.3). Catalysed by coproporphyrinogen III oxidase: hemF (K8P63_02755). Alternatively: Coproporphyrinogen III + 2 S-Adenosyl-L-methionine <=> Protoporphyrinogen IX + 2 CO2 + 2 L-Methionine + 2 5'-Deoxyadenosine (R06895, EC 1.3.98.3). Catalysed by oxygen-independent coproporphyrinogen III oxidase: hemN (K8P63_07565).
Step 9: Protoporphyrinogen IX => Protoporphyrin. Protoporphyrinogen IX + 3 Acceptor <=> Protoporphyrin + 3 Reduced acceptor (R12605, EC 1.3.99.-). Catalysed by protoporphyrinogen IX oxidase: K8P63_07360, K8P63_20565.
Step 10: Protoporphyrin <=> Heme. Protoporphyrin + Fe2+ <=> Heme + 2 H+ (R00310, EC 4.98.1.1). Catalysed by protoporphyrin/coproporphyrin ferrochelatase: hemH (K8P63_17655).

Riboflavin biosynthesis, plants and bacteria, GTP => riboflavin/FMN/FAD (module M00125, partly present):
Step 1: GTP <=> 2,5-Diamino-6-(5-phospho-D-ribosylamino)pyrimidin-4(3H)-one. GTP + 4 H2O <=> Formate + 2,5-Diamino-6-(5-phospho-D-ribosylamino)pyrimidin-4(3H)-one + 2 Orthophosphate (R00425, EC 3.5.4.25). Catalysed by GTP cyclohydrolase II: K8P63_03535, ribA (K8P63_20380); 3,4-dihydroxy 2-butanone 4-phosphate synthase / GTP cyclohydrolase II: ribB (K8P63_00935).
Step 2: 2,5-Diamino-6-(5-phospho-D-ribosylamino)pyrimidin-4(3H)-one <=> 5-Amino-6-(5'-phosphoribosylamino)uracil. 2,5-Diamino-6-(5-phospho-D-ribosylamino)pyrimidin-4(3H)-one + H2O <=> 5-Amino-6-(5'-phosphoribosylamino)uracil + Ammonia (R03459, EC 3.5.4.26). Catalysed by diaminohydroxyphosphoribosylaminopyrimidine deaminase / 5-amino-6-(5-phosphoribosylamino)uracil reductase: ribD (K8P63_00925).
Step 3: 5-Amino-6-(5'-phosphoribosylamino)uracil <=> 5-Amino-6-(5'-phospho-D-ribitylamino)uracil. 5-Amino-6-(5'-phospho-D-ribitylamino)uracil + NADP+ <=> 5-Amino-6-(5'-phosphoribosylamino)uracil + NADPH + H+ (R03458, EC 1.1.1.193). Catalysed by diaminohydroxyphosphoribosylaminopyrimidine deaminase / 5-amino-6-(5-phosphoribosylamino)uracil reductase: ribD.
Step 4: 5-Amino-6-(5'-phospho-D-ribitylamino)uracil <=> 5-Amino-6-(1-D-ribitylamino)uracil. Reaction R07280.
Step 5: New starting compound: D-Ribulose 5-phosphate <=> L-3,4-Dihydroxybutan-2-one 4-phosphate. D-Ribulose 5-phosphate <=> L-3,4-Dihydroxybutan-2-one 4-phosphate + Formate (R07281, EC 4.1.99.12). Catalysed by 3,4-dihydroxy 2-butanone 4-phosphate synthase / GTP cyclohydrolase II: ribB.
Step 6: 5-Amino-6-(1-D-ribitylamino)uracil + L-3,4-Dihydroxybutan-2-one 4-phosphate <=> 6,7-Dimethyl-8-(D-ribityl)lumazine. 5-Amino-6-(1-D-ribitylamino)uracil + L-3,4-Dihydroxybutan-2-one 4-phosphate <=> 6,7-Dimethyl-8-(D-ribityl)lumazine + 2 H2O + Orthophosphate (R04457, EC 2.5.1.78). Catalysed by 6,7-dimethyl-8-ribityllumazine synthase: ribH (K8P63_00940).
Step 7: 6,7-Dimethyl-8-(D-ribityl)lumazine <=> Riboflavin. 2 6,7-Dimethyl-8-(D-ribityl)lumazine <=> Riboflavin + 5-Amino-6-(1-D-ribitylamino)uracil (R00066, EC 2.5.1.9). Catalysed by riboflavin synthase: K8P63_00930.
Step 8: Riboflavin <=> FMN. ATP + Riboflavin <=> ADP + FMN (R00549, EC 2.7.1.26). Catalysed by riboflavin kinase / FMN adenylyltransferase: K8P63_01345.
Step 9: FMN <=> FAD. ATP + FMN <=> Diphosphate + FAD (R00161, EC 2.7.7.2). Catalysed by riboflavin kinase / FMN adenylyltransferase: K8P63_01345.

Siroheme biosynthesis, glutamyl-tRNA => siroheme (module M00846, partly present):
Step 1: L-Glutamyl-tRNA(Glu) <=> (S)-4-Amino-5-oxopentanoate. Reaction R04109.
Step 2: (S)-4-Amino-5-oxopentanoate <=> 5-Aminolevulinate. Reaction R02272 (K8P63_02370), as in step 3 of module M00121.
Step 3: 5-Aminolevulinate <=> Porphobilinogen. Reaction R00036 (hemB), as in step 4 of module M00121.
Step 4: Porphobilinogen <=> Hydroxymethylbilane. Reaction R00084 (hemC), as in step 5 of module M00121.
Step 5: Hydroxymethylbilane <=> Uroporphyrinogen III. Reaction R03165 (K8P63_19150), as in step 6 of module M00121.
Step 6: Uroporphyrinogen III <=> Precorrin 2. 2 S-Adenosyl-L-methionine + Uroporphyrinogen III <=> 2 S-Adenosyl-L-homocysteine + Precorrin 2 (R03194, EC 2.1.1.107). Catalysed by uroporphyrin-III C-methyltransferase / precorrin-2 dehydrogenase / sirohydrochlorin ferrochelatase: K8P63_14480; uroporphyrin-III C-methyltransferase: cobA (K8P63_08885), cobA (K8P63_16135).
Step 7: Precorrin 2 <=> Sirohydrochlorin. Precorrin 2 + NAD+ <=> Sirohydrochlorin + NADH + H+ (R03947, EC 1.3.1.76). Catalysed by uroporphyrin-III C-methyltransferase / precorrin-2 dehydrogenase / sirohydrochlorin ferrochelatase: K8P63_14480.
Step 8: Sirohydrochlorin <=> Siroheme. Siroheme + 2 H+ <=> Fe2+ + Sirohydrochlorin (R02864, EC 4.99.1.4). Catalysed by uroporphyrin-III C-methyltransferase / precorrin-2 dehydrogenase / sirohydrochlorin ferrochelatase: K8P63_14480.

Ubiquinone biosynthesis, prokaryotes, chorismate (+ polyprenyl-PP) => ubiquinol (module M00117, partly present):
Step 1: Chorismate <=> 4-Hydroxybenzoate. Reaction R01302.
Step 2: 4-Hydroxybenzoate + all-trans-Polyprenyl diphosphate <=> 4-Hydroxy-3-polyprenylbenzoate. all-trans-Polyprenyl diphosphate + 4-Hydroxybenzoate <=> 4-Hydroxy-3-polyprenylbenzoate + Diphosphate (R05000, EC 2.5.1.39). Catalysed by 4-hydroxybenzoate polyprenyltransferase: ubiA (K8P63_16785).
Step 3: 4-Hydroxy-3-polyprenylbenzoate <=> 2-Polyprenylphenol. Reaction R04985.
Step 4: 2-Polyprenylphenol <=> 2-Polyprenyl-6-hydroxyphenol. Reaction R08768.
Step 5: 2-Polyprenyl-6-hydroxyphenol <=> 2-Polyprenyl-6-methoxyphenol. 2-Polyprenyl-6-hydroxyphenol + S-Adenosyl-L-methionine <=> 2-Polyprenyl-6-methoxyphenol + S-Adenosyl-L-homocysteine (R08769, EC 2.1.1.222). Catalysed by 2-polyprenyl-6-hydroxyphenyl methylase / 3-demethylubiquinone-9 3-methyltransferase: ubiG (K8P63_01480).
Step 6: 2-Polyprenyl-6-methoxyphenol <=> 2-Methoxy-6-all-trans-polyprenyl-1,4-benzoquinol. 2-Polyprenyl-6-methoxyphenol + Oxygen <=> 2-Methoxy-6-all-trans-polyprenyl-1,4-benzoquinol + H2O (R12658, EC 1.14.13.-). Catalysed by 2-octaprenyl-6-methoxyphenol hydroxylase: K8P63_04330.
Step 7: 2-Methoxy-6-all-trans-polyprenyl-1,4-benzoquinol <=> 5-Methoxy-2-methyl-3-(all-trans-polyprenyl)benzene-1,4-diol. S-Adenosyl-L-methionine + 2-Methoxy-6-all-trans-polyprenyl-1,4-benzoquinol <=> S-Adenosyl-L-homocysteine + 5-Methoxy-2-methyl-3-(all-trans-polyprenyl)benzene-1,4-diol (R09737, EC 2.1.1.201). Catalysed by demethylmenaquinone methyltransferase / 2-methoxy-6-polyprenyl-1,4-benzoquinol methylase: ubiE (K8P63_10170).
Step 8: 5-Methoxy-2-methyl-3-(all-trans-polyprenyl)benzene-1,4-diol <=> 3-Demethylubiquinol. Reaction R12067.
Step 9: 3-Demethylubiquinol <=> Ubiquinol. S-Adenosyl-L-methionine + 3-Demethylubiquinol <=> S-Adenosyl-L-homocysteine + Ubiquinol (R12657, EC 2.1.1.64). Catalysed by 2-polyprenyl-6-hydroxyphenyl methylase / 3-demethylubiquinone-9 3-methyltransferase: ubiG.

Glyoxylate cycle (module M00012, partly present):
Step 1: Acetyl-CoA + Oxaloacetate <=> Citrate. Reaction R00351.
Step 2: Citrate <=> cis-Aconitate. Citrate <=> cis-Aconitate + H2O (R01325, EC 4.2.1.3). Catalysed by aconitate hydratase A / 2-methylisocitrate dehydratase: acnA (K8P63_00185).
Step 3: cis-Aconitate <=> Isocitrate. Isocitrate <=> cis-Aconitate + H2O (R01900, EC 4.2.1.3). Catalysed by aconitate hydratase A / 2-methylisocitrate dehydratase: acnA.
Step 4: Isocitrate <=> Glyoxylate. Reaction R00479.
Step 5: Acetyl-CoA + Glyoxylate <=> (S)-Malate. (S)-Malate + CoA <=> Acetyl-CoA + H2O + Glyoxylate (R00472, EC 2.3.3.9). Catalysed by malate synthase: K8P63_07195.
Step 6: (S)-Malate <=> Oxaloacetate. (S)-Malate + NAD+ <=> Oxaloacetate + NADH + H+ (R00342, EC 1.1.1.37). Catalysed by malate dehydrogenase: mdh (K8P63_07645).

Ornithine-ammonia cycle (module M00978, partly present):
Step 1: Ammonia <=> L-Glutamine. ATP + L-Glutamate + Ammonia <=> ADP + Orthophosphate + L-Glutamine (R00253, EC 6.3.1.2). Catalysed by glutamine synthetase: glnA (K8P63_14420).
Step 2: L-Glutamine <=> Carbamoyl phosphate. 2 ATP + L-Glutamine + HCO3- + H2O <=> 2 ADP + Orthophosphate + L-Glutamate + Carbamoyl phosphate (R00575, EC 6.3.5.5). Catalysed by carbamoyl-phosphate synthase large subunit: carB (K8P63_16200); carbamoyl-phosphate synthase small subunit: carA (K8P63_16210).
Step 3: Carbamoyl phosphate <=> L-Citrulline. Carbamoyl phosphate + L-Ornithine <=> Orthophosphate + L-Citrulline (R01398, EC 2.1.3.3). Catalysed by ornithine carbamoyltransferase: argF (K8P63_10840).
Step 4: L-Citrulline <=> N-(L-Arginino)succinate. Reaction R01954.
Step 5: N-(L-Arginino)succinate <=> L-Arginine. N-(L-Arginino)succinate <=> Fumarate + L-Arginine (R01086, EC 4.3.2.1). Catalysed by argininosuccinate lyase: argH (K8P63_14500).
Step 6: L-Arginine <=> CO2 + Ammonia. Reaction R13308.

C10-C20 isoprenoid biosynthesis, bacteria (module M00364, partly present):
Step 1: Dimethylallyl diphosphate + Isopentenyl diphosphate <=> Geranyl diphosphate. Dimethylallyl diphosphate + Isopentenyl diphosphate <=> Diphosphate + Geranyl diphosphate (R01658, EC 2.5.1.1). Catalysed by farnesyl diphosphate synthase: K8P63_16905.
Step 2: Geranyl diphosphate + Isopentenyl diphosphate <=> trans,trans-Farnesyl diphosphate. Geranyl diphosphate + Isopentenyl diphosphate <=> Diphosphate + trans,trans-Farnesyl diphosphate (R02003, EC 2.5.1.10). Catalysed by farnesyl diphosphate synthase: K8P63_16905.
Step 3: trans,trans-Farnesyl diphosphate + Isopentenyl diphosphate <=> Geranylgeranyl diphosphate. Reaction R02061.

Further reactions:
- 3-Oxo-OPC8-CoA <=> OPC6-CoA. OPC6-CoA + Acetyl-CoA <=> CoA + 3-Oxo-OPC8-CoA (R07891, EC 2.3.1.16). Catalysed by acetyl-CoA acyltransferase: K8P63_19765.
- 3-Oxo-OPC6-CoA <=> OPC4-CoA. OPC4-CoA + Acetyl-CoA <=> CoA + 3-Oxo-OPC6-CoA (R07895, EC 2.3.1.16). Catalysed by acetyl-CoA acyltransferase: K8P63_19765.
- 3-Oxo-OPC4-CoA <=> (+)-7-Isojasmonic acid CoA. (+)-7-Isojasmonic acid CoA + Acetyl-CoA <=> CoA + 3-Oxo-OPC4-CoA (R07899, EC 2.3.1.16). Catalysed by acetyl-CoA acyltransferase: K8P63_19765.
- 15-cis-Phytoene <=> all-trans-Phytofluene. 15-cis-Phytoene + Acceptor <=> all-trans-Phytofluene + Reduced acceptor (R09692, EC 1.3.99.28, 1.3.99.29, 1.3.99.31). Catalysed by phytoene desaturase: K8P63_17455.
- all-trans-Phytofluene <=> all-trans-zeta-Carotene. all-trans-Phytofluene + Acceptor <=> all-trans-zeta-Carotene + Reduced acceptor (R04787, EC 1.3.99.28, 1.3.99.29, 1.3.99.31). Catalysed by phytoene desaturase: K8P63_17455.
- all-trans-zeta-Carotene <=> all-trans-Neurosporene. all-trans-zeta-Carotene + Reduced acceptor + Oxygen <=> all-trans-Neurosporene + 2 H2O + Acceptor (R04798, EC 1.3.99.26, 1.3.99.28, 1.3.99.31). Catalysed by phytoene desaturase: K8P63_17455.
- all-trans-Neurosporene <=> Lycopene. all-trans-Neurosporene + Reduced acceptor + Oxygen <=> Lycopene + Acceptor + 2 H2O (R04800, EC 1.3.99.26, 1.3.99.31). Catalysed by phytoene desaturase: K8P63_17455.
- Acetyl-CoA <=> Acetoacetyl-CoA. 2 Acetyl-CoA <=> CoA + Acetoacetyl-CoA (R00238, EC 2.3.1.16, 2.3.1.9). Catalysed by acetyl-CoA C-acetyltransferase: K8P63_13605, K8P63_15680; acetyl-CoA acyltransferase: K8P63_19765.
- Hydrogen peroxide <=> Oxygen. 2 Hydrogen peroxide <=> Oxygen + 2 H2O (R00009, EC 1.11.1.6). Catalysed by catalase: K8P63_15855.
- Glycine <=> L-Serine. 5,10-Methylenetetrahydrofolate + Glycine + H2O <=> Tetrahydrofolate + L-Serine (R00945, EC 2.1.2.1). Catalysed by glycine hydroxymethyltransferase: K8P63_19795.
- Hydroxypyruvate <=> D-Glycerate. D-Glycerate + NAD+ <=> Hydroxypyruvate + NADH + H+ (R01388, EC 1.1.1.81). Catalysed by glyoxylate/hydroxypyruvate reductase: K8P63_09175, K8P63_15550.
- Hydroxypyruvate <=> D-Glycerate. D-Glycerate + NADP+ <=> Hydroxypyruvate + NADPH + H+ (R01392, EC 1.1.1.79, 1.1.1.81). Catalysed by glyoxylate/hydroxypyruvate reductase: K8P63_09175, K8P63_15550.
- Glycine <=> Ammonia. Glycine + Tetrahydrofolate + NAD+ <=> 5,10-Methylenetetrahydrofolate + Ammonia + CO2 + NADH + H+ (R01221, EC 1.4.1.27). Catalysed by glycine cleavage system P protein (glycine dehydrogenase) subunit 1: gcvPA (K8P63_10120); glycine cleavage system P protein (glycine dehydrogenase) subunit 2: gcvPB (K8P63_10125); dihydrolipoyl dehydrogenase: K8P63_06160, lpdA (K8P63_07675), lpdA (K8P63_19455); glycine cleavage system T protein (aminomethyltransferase): gcvT (K8P63_10110); glycine cleavage system H protein: gcvH (K8P63_10115).
- Demethylmenaquinol <=> Menaquinol. Demethylmenaquinol + S-Adenosyl-L-methionine <=> Menaquinol + S-Adenosyl-L-homocysteine (R09736, EC 2.1.1.163). Catalysed by demethylmenaquinone methyltransferase / 2-methoxy-6-polyprenyl-1,4-benzoquinol methylase: ubiE.
- 3,4-Dihydroxy-L-phenylalanine <=> 4,5-seco-Dopa. 3,4-Dihydroxy-L-phenylalanine + Oxygen <=> 4,5-seco-Dopa (R08836, EC 1.13.11.-). Catalysed by 4,5-DOPA dioxygenase extradiol: ygiD (K8P63_05735), ygiD (K8P63_05745).
- D-Glyceraldehyde 3-phosphate + Pyruvate <=> 1-Deoxy-D-xylulose 5-phosphate. Pyruvate + D-Glyceraldehyde 3-phosphate <=> 1-Deoxy-D-xylulose 5-phosphate + CO2 (R05636, EC 2.2.1.7). Catalysed by 1-deoxy-D-xylulose-5-phosphate synthase: dxs (K8P63_14605).
- 2-C-Methyl-D-erythritol 2,4-cyclodiphosphate <=> 1-Hydroxy-2-methyl-2-butenyl 4-diphosphate. 2-C-Methyl-D-erythritol 2,4-cyclodiphosphate + 2 Reduced ferredoxin <=> 1-Hydroxy-2-methyl-2-butenyl 4-diphosphate + H2O + 2 Oxidized ferredoxin (R08689, EC 1.17.7.1). Catalysed by (E)-4-hydroxy-3-methylbut-2-enyl-diphosphate synthase: ispG (K8P63_11635).
- 2-C-Methyl-D-erythritol 2,4-cyclodiphosphate <=> 1-Hydroxy-2-methyl-2-butenyl 4-diphosphate. 1-Hydroxy-2-methyl-2-butenyl 4-diphosphate + H2O + Oxidized flavodoxin <=> 2-C-Methyl-D-erythritol 2,4-cyclodiphosphate + Reduced flavodoxin (R10859, EC 1.17.7.3). Catalysed by (E)-4-hydroxy-3-methylbut-2-enyl-diphosphate synthase: ispG.
- 1-Hydroxy-2-methyl-2-butenyl 4-diphosphate <=> Isopentenyl diphosphate. 1-Hydroxy-2-methyl-2-butenyl 4-diphosphate + 2 Reduced ferredoxin + 2 H+ <=> Isopentenyl diphosphate + 2 Oxidized ferredoxin + H2O (R05884, EC 1.17.7.4). Catalysed by 4-hydroxy-3-methylbut-2-en-1-yl diphosphate reductase: ispH (K8P63_02070), ispH (K8P63_14625).
- Glycine <=> 5-Aminolevulinate. Succinyl-CoA + Glycine <=> 5-Aminolevulinate + CoA + CO2 (R00830, EC 2.3.1.37). Catalysed by 5-aminolevulinate synthase: hemA (K8P63_09870).
- Indoleglycerol phosphate <=> Indole. Indoleglycerol phosphate <=> Indole + D-Glyceraldehyde 3-phosphate (R02340, EC 4.2.1.20). Catalysed by tryptophan synthase alpha chain: trpA; tryptophan synthase beta chain: trpB.
- L-Methionine <=> S-Adenosyl-L-methionine. Orthophosphate + Diphosphate + S-Adenosyl-L-methionine <=> ATP + L-Methionine + H2O (R00177, EC 2.5.1.6). Catalysed by S-adenosylmethionine synthetase: metK (K8P63_01835).
- (2S,4S)-4-Hydroxy-2,3,4,5-tetrahydrodipicolinate <=> 2,3,4,5-Tetrahydrodipicolinate. 2,3,4,5-Tetrahydrodipicolinate + NAD+ + H2O <=> (2S,4S)-4-Hydroxy-2,3,4,5-tetrahydrodipicolinate + NADH + H+ (R04198, EC 1.17.1.8). Catalysed by 4-hydroxy-tetrahydrodipicolinate reductase: dapB (K8P63_03000).
- (2S,4S)-4-Hydroxy-2,3,4,5-tetrahydrodipicolinate <=> 2,3,4,5-Tetrahydrodipicolinate. 2,3,4,5-Tetrahydrodipicolinate + NADP+ + H2O <=> (2S,4S)-4-Hydroxy-2,3,4,5-tetrahydrodipicolinate + NADPH + H+ (R04199, EC 1.17.1.8). Catalysed by 4-hydroxy-tetrahydrodipicolinate reductase: dapB.
- LL-2,6-Diaminoheptanedioate <=> meso-2,6-Diaminoheptanedioate (R02735, EC 5.1.1.7). Catalysed by diaminopimelate epimerase: dapF (K8P63_01010).
- meso-2,6-Diaminoheptanedioate <=> L-Lysine. meso-2,6-Diaminoheptanedioate <=> L-Lysine + CO2 (R00451, EC 4.1.1.20). Catalysed by diaminopimelate decarboxylase: lysA (K8P63_14490).
- L-Homoserine <=> O-Phospho-L-homoserine. ATP + L-Homoserine <=> ADP + O-Phospho-L-homoserine (R01771, EC 2.7.1.39). Catalysed by homoserine kinase type II: thrB (K8P63_02065).
- O-Phospho-L-homoserine <=> L-Threonine. O-Phospho-L-homoserine + H2O <=> L-Threonine + Orthophosphate (R01466, EC 4.2.3.1). Catalysed by threonine synthase: thrC (K8P63_00520).
- Phenylpyruvate <=> L-Phenylalanine. L-Phenylalanine + 2-Oxoglutarate <=> Phenylpyruvate + L-Glutamate (R00694, EC 2.6.1.9). Catalysed by histidinol-phosphate aminotransferase: hisC.
